Reactions with no subsystem in Wolbachia endosymbiont of Drosophila melanogaster wMel
Subsystem of EMBL GEMs Wolbachia endosymbiont of Drosophila melanogaster wMel, a genome-scale metabolic model of Wolbachia endosymbiont of Drosophila melanogaster wMel. It holds 7 reactions and 6 genes.

1. Oxygen Independent coproporphyrinogen-III oxidase
   2 S-Adenosyl-L-methionine + Coproporphyrinogen III + 2 NADPH + 2 Ferredoxin (oxidized form 4:2) => 2 CO2 + 2 5'-Deoxyadenosine + 2 H+ + 2 L-Methionine + 2 NADP+ + Protoporphyrinogen IX + 2 Ferredoxin (reduced form 4:2)  (cytosol)
   Genes: miaB

2. Biomass reaction
   0.000215957 10-Formyltetrahydrofolate + 0.497466 L-Alanine + 0.000215957 S-Adenosyl-L-methionine + 0.286451 L-Arginine + 0.233442 L-Asparagine + 0.233442 L-Aspartate + 52.4155 ATP + 0.00504062 Calcium + 0.00504062 Chloride + 0.000557809 CoA + 9.68419e-05 Co2+ + 0.129292 CTP + 0.000686609 Cu2+ + 0.0886878 L-Cysteine + 0.0253397 DATP + 0.0261638 DCTP + 0.0261638 DGTP + 0.0253397 DTTP + 0.000215957 FAD + 0.00650293 Fe2+ + 0.00756142 Fe3+ + 0.254849 L-Glutamine + 0.254849 L-Glutamate + 0.59329 Glycine + 0.208303 GTP + 47.0666 H2O + 0.0917461 L-Histidine + 0.281354 L-Isoleucine + 0.189029 Potassium + 0.436303 L-Leucine + 0.332324 L-Lysine + 0.148832 L-Methionine + 0.00840103 Magnesium + 0.000215957 5,10-Methylenetetrahydrofolate + 0.000669178 Mn2+ + 9.68419e-05 Menaquinol 8 + 0.00177318 NAD+ + 0.000432883 NADP+ + 0.179414 L-Phenylalanine + 0.214074 L-Proline + 0.000215957 Pyridoxal 5'-phosphate + 0.000215957 Riboflavin + 0.208977 L-Serine + 0.004201 Sulfate + 0.000215957 5,6,7,8-Tetrahydrofolate + 0.000215957 Thiamine diphosphate + 0.245675 L-Threonine + 0.0550478 L-Tryptophan + 0.133541 L-Tyrosine + 0.0968419 Undecaprenyl-diphospho-N-acetylmuramoyl-(N-acetylglucosamine)-L-ala-D-glu-meso-2,6-diaminopimeloyl-D-ala-D-ala + 0.139553 UTP + 0.409798 L-Valine + 0.000330231 Zinc => 52.2462 ADP + 52.2462 H+ + 52.242 Phosphate + 0.749462 Diphosphate  (cytosol)

3. Glutaredoxin reductase, EC 1.8.4.2
   Glutaredoxin (oxidized) + 2 Reduced glutathione => Glutaredoxin (reduced) + Oxidized glutathione  (cytosol)
   Genes: grxD or WP_010962817.1

4. IMP cyclohydrolase, EC 3.5.4.10
   5-Formamido-1-(5-phospho-D-ribosyl)imidazole-4-carboxamide => H2O + IMP  (cytosol)
   Genes: WP_010962893.1

5. Phosphoglucosamine mutase, EC 5.4.2.10
   D-Glucosamine 6-phosphate => D-Glucosamine 1-phosphate  (cytosol)

6. Phosphoglycerate kinase
   3-Phospho-D-glyceroyl phosphate + ADP <=> 3-Phospho-D-glycerate + ATP  (cytosol)
   Genes: QL052_RS05770

7. Phosphoglycerate mutase, EC 5.4.2.12
   3-Phospho-D-glycerate <=> D-Glycerate 2-phosphate  (cytosol)
   Genes: gpmI